Reactions with no subsystem in an organism or community that the file does not name (part 2 of 9)
Subsystem of pairedModel_B2R09_Kbase.sbml_5D01_Kbase (ashi198/FBA_analysis), a genome-scale metabolic model of an organism or community that the file does not name. It holds 2074 reactions.

reaction | equation | compartment | EC | gene rule | PMID
Guanylate kinase | H plus + GMP + dATP <=> GDP + dADP | cytosol_0 | - | - | -
ATP dAMP phosphotransferase | H plus + ATP + dAMP <=> ADP + dADP | cytosol_0 | - | - | -
dATP pyruvate 2 O phosphotransferase | Pyruvate + dATP <=> H plus + Phosphoenolpyruvate + dADP | cytosol_0 | - | - | -
Phosphoenolpyruvate D erythrose 4 phosphate C 1 carboxyvinyltransferase phosphate hydrolysing 2 carboxy 2 oxoethyl forming | Phosphoenolpyruvate + H2O + D Erythrose4 phosphate => Phosphate + DAHP | cytosol_0 | - | - | -
2 Dehydro 3 deoxy D arabino heptonate 7 phosphate phosphate lyase cyclyzing | DAHP => Phosphate + 5 Dehydroquinate | cytosol_0 | - | - | -
3 Dehydroquinate hydro lyase | 5 Dehydroquinate => H2O + 3 Dehydroshikimate | cytosol_0 | - | - | -
Shikimate NADP plus 3 oxidoreductase | NADP + Shikimate <=> H plus + NADPH + 3 Dehydroshikimate | cytosol_0 | - | - | -
2 3 Dihydroxy 3 methylpentanoate NADP plus oxidoreductase isomerizing | NADP + 2 3 Dihydroxy 3 methylvalerate <=> H plus + NADPH + R 3 Hydroxy 3 methyl 2 oxopentanoate | cytosol_0 | - | - | -
Lysophospholipase L2 2 acylglycerophosphoethanolamine n C18 0 | H2O + 2 Acyl sn glycero 3 phosphoethanolamine n C18 0 <=> H plus + Glycerophosphoethanolamine + ocdca | cytosol_0 | - | - | -
Decanoyl acyl carrier protein malonyl CoA C acyltransferasedecarboxylating oxoacyl and enoyl reducing | 2 H plus + NADH + 2E Decenoyl acp => NAD + Decanoyl ACP | cytosol_0 | - | - | -
Decanoyl acyl carrier protein malonyl acyl carrier protein C acyltransferase decarboxylating | Malonyl acyl carrierprotein + Decanoyl ACP => CO2 + ACP + 3 oxododecanoyl acp | cytosol_0 | - | - | -
3R 3 Hydroxydodecanoyl acyl carrier protein NADP plus oxidoreductase | NADP + D 3 Hydroxydodecanoyl acp <=> NADPH + 3 oxododecanoyl acp | cytosol_0 | - | - | -
acetyl CoA acyl carrier protein S acetyltransferase | Acetyl CoA + ACP <=> CoA + Acetyl ACP | cytosol_0 | - | - | -
Acyl acyl carrier protein malonyl acyl carrier protein C acyltransferase decarboxylating | Malonyl acyl carrierprotein + Acetyl ACP => CO2 + ACP + Acetoacetyl ACP | cytosol_0 | - | - | -
3R 3 Hydroxybutanoyl acyl carrier protein NADP plus oxidoreductase | NADP + R 3 Hydroxybutanoyl acyl carrier protein <=> NADPH + Acetoacetyl ACP | cytosol_0 | - | - | -
acyl acyl carrier protein synthetase n C14 1 | ATP + ACP + tetradecenoate => PPi + 2 H plus + AMP + Tetradecenoyl ACP | cytosol_0 | - | - | -
D Glycerate NADP plus 2 oxidoreductase | NADP + Glycerate <=> H plus + NADPH + Hydroxypyruvate | cytosol_0 | - | - | -
Lysophospholipase L1 2 acylglycerophosphotidate n C18 0 periplasm | H2O + 1 octadecanoyl sn glycerol 3 phosphate <=> H plus + Glycerol 3 phosphate + ocdca | cytosol_0 | - | - | -
N 5 Phospho D ribosylformimino 5 amino 1 5 phospho D ribosyl 4 imidazolecarboxamide ketol isomerase | H plus + phosphoribosylformiminoaicar phosphate <=> phosphoribulosylformimino AICAR phosphate | cytosol_0 | - | - | -
R04558 | L Glutamine + phosphoribulosylformimino AICAR phosphate => 2 H plus + L Glutamate + AICAR + D erythro imidazol glycerol phosphate | cytosol_0 | - | - | -
5 Amino 2 oxopentanoate 2 oxoglutarate aminotransferase | 2 Oxoglutarate + L histidinol phosphate <=> L Glutamate + imidazole acetol phosphate | cytosol_0 | - | - | -
5 Glutamyl peptide amino acid 5 glutamyltransferase | L Glutamate + L 3 Cyanoalanine <=> H2O + gamma Glutamyl beta cyanoalanine | cytosol_0 | - | - | -
L glutamate tRNAGlu ligase AMP forming | ATP + L Glutamate + tRNA Glu => PPi + H plus + AMP + L Glutamyl tRNA Glu | cytosol_0 | - | - | -
L glutamate NAD plus oxidoreductase deaminating | NAD + L Glutamate + H2O <=> H plus + NADH + NH3 + 2 Oxoglutarate | cytosol_0 | - | - | -
N2 Acetyl L ornithine 2 oxoglutarate aminotransferase | 2 Oxoglutarate + N Acetylornithine <=> L Glutamate + 2 Acetamido 5 oxopentanoate | cytosol_0 | - | - | -
L Isoleucine 2 oxoglutarate aminotransferase | 2 Oxoglutarate + L Isoleucine <=> L Glutamate + 3MOP | cytosol_0 | - | - | -
L glutamine D fructose 6 phosphate isomerase deaminating | D fructose 6 phosphate + L Glutamine <=> L Glutamate + D Glucosamine phosphate | cytosol_0 | - | - | -
L Cysteine 2 oxoglutarate aminotransferase | L Cysteine + 2 Oxoglutarate <=> L Glutamate + Mercaptopyruvate | cytosol_0 | - | - | -
methionyl aminopeptidase | H2O + gly glu L <=> Glycine + L Glutamate | cytosol_0 | - | - | -
L tyrosine 2 oxoglutarate aminotransferase | 2 Oxoglutarate + L Tyrosine <=> L Glutamate + p hydroxyphenylpyruvate | cytosol_0 | - | - | -
L Glutamate ammonia ligase ADP forming | ATP + L Glutamate + NH3 => H plus + ADP + Phosphate + L Glutamine | cytosol_0 | - | - | -
Xanthosine 5 phosphate L glutamine amido ligase AMP forming | ATP + H2O + XMP + L Glutamine => PPi + 3 H plus + AMP + L Glutamate + GMP | cytosol_0 | - | - | -
methionyl aminopeptidase | H2O + ala L glu L <=> L Glutamate + L Alanine | cytosol_0 | - | - | -
gamma glutamyltranspeptidase family protein | H plus + L Glutamate + L 3 Cyanoalanine => CO2 + H2O + gamma Glutamyl 3 aminopropiononitrile | cytosol_0 | - | - | -
L Glutamate NADP plus oxidoreductase deaminating | L Glutamate + H2O + NADP <=> H plus + NADPH + NH3 + 2 Oxoglutarate | cytosol_0 | - | - | -
N6 L 1 3 Dicarboxypropyl L lysine NAD plus oxidoreductase L lysine forming | NAD + H2O + Saccharopine <=> H plus + NADH + 2 Oxoglutarate + L Lysine | cytosol_0 | - | - | -
N Succinyl L 2 6 diaminoheptanedioate 2 oxoglutarate amino transferase | 2 Oxoglutarate + N Succinyl L 2 6 diaminopimelate <=> L Glutamate + N Succinyl L 2 amino 6 oxopimelate | cytosol_0 | - | - | -
L Aspartate 2 oxoglutarate aminotransferase | 2 Oxoglutarate + L Aspartate <=> L Glutamate + Oxaloacetate | cytosol_0 | - | - | -
chorismate L glutamine aminotransferase | L Glutamine + Chorismate <=> L Glutamate + ADC | cytosol_0 | - | - | -
L Valine 2 oxoglutarate aminotransferase | 2 Oxoglutarate + L Valine <=> L Glutamate + 3 Methyl 2 oxobutanoate | cytosol_0 | - | - | -
L Leucine 2 oxoglutarate aminotransferase | 2 Oxoglutarate + L Leucine <=> L Glutamate + 4MOP | cytosol_0 | - | - | -
L Glutamate NADP plus oxidoreductase transaminating | 2 L Glutamate + NADP <=> H plus + NADPH + 2 Oxoglutarate + L Glutamine | cytosol_0 | - | - | -
3 Phosphoserine 2 oxoglutarate aminotransferase | 2 Oxoglutarate + phosphoserine <=> L Glutamate + 3 Phosphonooxypyruvate | cytosol_0 | - | - | -
glutamate racemase | L Glutamate <=> D Glutamate | cytosol_0 | - | - | -
UDP N acetylmuramoyl L alanine D glutamate ligaseADP forming | ATP + D Glutamate + UDP N acetylmuramoyl L alanine => H plus + ADP + Phosphate + UDP N acetylmuramoyl L alanyl D glutamate | cytosol_0 | - | - | -
4 imidazolone 5 propanoate amidohydrolase | H plus + H2O + 4 Imidazolone 5 propanoate => N Formimino L glutamate | cytosol_0 | - | - | -
N Formimino L glutamate iminohydrolase | H2O + N Formimino L glutamate <=> NH3 + N Formyl L glutamate | cytosol_0 | - | - | -
L Valine NAD plus oxidoreductasedeaminating | NAD + H2O + L Valine <=> H plus + NADH + NH3 + 3 Methyl 2 oxobutanoate | cytosol_0 | - | - | -
Biotinyl 5 AMP apo carboxylase ligase AMP forming | Biotinyl 5 AMP + Apo carboxylase <=> H plus + AMP + Holo carboxylase | cytosol_0 | - | - | -
Lysophospholipase L1 2 acylglycerophosphoglycerol n C18 0 periplasm | H2O + 1 Acyl sn glycero 3 phosphoglycerol octadecanoyl <=> H plus + Glycerophosphoglycerol + ocdca | cytosol_0 | - | - | -
D Gluconate NADP plus 5 oxidoreductase | NADP + GLCN <=> H plus + NADPH + 5 Dehydrogluconate | cytosol_0 | - | - | -
Ferrocytochrome c oxygen oxidoreductase | 4 H plus + O2 + 4 Cytochrome c2 plus => 2 H2O + 4 Cytochrome c3 plus | cytosol_0 | - | - | -
S Lactate ferricytochrome c 2 oxidoreductase | L Lactate + 2 Cytochrome c3 plus <=> 2 H plus + Pyruvate + 2 Cytochrome c2 plus | cytosol_0 | - | - | -
CTP pyruvate 2 O phosphotransferase | CTP + Pyruvate => H plus + CDP + Phosphoenolpyruvate | cytosol_0 | - | - | -
apolipoprotein N acyltransferase phosphatidylethanolamine periplasm | applipoprotein + phosphatidylethanolamine dihexadecanoyl <=> H plus + 2 Acyl sn glycero 3 phosphoethanolamine n C16 0 + Lipoprotein | cytosol_0 | - | - | -
Lysophospholipase L2 2 acylglycerophosphotidate n C16 1 | H2O + 2 hexadec 9 enoyl sn glycerol 3 phosphate <=> 2 H plus + hexadecenoate + Glycerol 3 phosphate | cytosol_0 | - | - | -
prephenate hydro lyase decarboxylating phenylpyruvate forming | H plus + Prephenate => CO2 + H2O + Phenylpyruvate | cytosol_0 | - | - | -
L Phenylalanine 2 oxoglutarate aminotransferase | 2 Oxoglutarate + L Phenylalanine <=> L Glutamate + Phenylpyruvate | cytosol_0 | - | - | -
S 1 pyrroline 5 carboxylate NADP plus oxidoreductase | 2 H2O + NADP + 1 Pyrroline 5 carboxylate <=> H plus + L Glutamate + NADPH | cytosol_0 | - | - | -
7 8 dihydropteroate L glutamate ligase ADP forming | Dihydropteroate + ATP + L Glutamate => H plus + ADP + Phosphate + Dihydrofolate | cytosol_0 | - | - | -
UDP N acetyl D mannosamine NAD plus 1 oxidoreductase | 2 NAD + H2O + UDP N acetyl D mannosamine <=> 3 H plus + 2 NADH + UDP N acetyl D mannosaminouronate | cytosol_0 | - | - | -
apolipoprotein N acyltransferase phosphatidylglycerol periplasm | applipoprotein + Phosphatidylglycerol dihexadecanoyl <=> H plus + Lipoprotein + 2 Acyl sn glycero 3 phosphoglycerol hexadecanoyl | cytosol_0 | - | - | -
Glycerate NADP plus oxidoreductase | NADP + Glycerate <=> H plus + NADPH + Tartronate semialdehyde | cytosol_0 | - | - | -
5 10 Methenyltetrahydrofolate 5 hydrolase decyclizing | H2O + 5 10 Methenyltetrahydrofolate <=> H plus + 10 Formyltetrahydrofolate | cytosol_0 | - | - | -
3 Hydroxybutanoyl CoA NADP plus oxidoreductase | NADP + R 3 Hydroxybutanoyl CoA <=> H plus + NADPH + Acetoacetyl CoA | cytosol_0 | - | - | -
Butyryl acyl carrier protein malonyl CoA C acyltransferasedecarboxylating oxoacyl and enoyl reducing | 2 H plus + NADH + But 2 enoyl acyl carrier protein => NAD + Butyryl ACP | cytosol_0 | - | - | -
Lysophospholipase L1 2 acylglycerophosphoethanolamine n C14 0 periplasm | H2O + 1 Acyl sn glycero 3 phosphoethanolamine tetradecanoyl <=> H plus + Glycerophosphoethanolamine + Myristic acid | cytosol_0 | - | - | -
Decanoyl CoA acceptor 2 3 oxidoreductase | H plus + FAD + Decanoyl CoA <=> FADH2 + 2E Decenoyl CoA | cytosol_0 | - | - | -
S Hydroxydecanoyl CoA hydro lyase | S Hydroxydecanoyl CoA <=> H2O + 2E Decenoyl CoA | cytosol_0 | - | - | -
ATP dGMP phosphotransferase | H plus + ATP + dGMP <=> ADP + dGDP | cytosol_0 | - | - | -
ATP dGDP phosphotransferase | ATP + dGDP <=> ADP + dGTP | cytosol_0 | - | - | -
2 Deoxyguanosine 5 triphosphate diphosphohydrolase | H2O + dGTP => PPi + 2 H plus + dGMP | cytosol_0 | - | - | -
dTDP 6 deoxy L mannose NADP plus 4 oxidoreductase | NADP + GDP L rhamnose <=> H plus + NADPH + GDP 4 oxo L rhamnose | cytosol_0 | - | - | -
R08210 | H plus + NADH + 1 Hydroxy 2 methyl 2 butenyl 4 diphosphate => NAD + H2O + DMAPP | cytosol_0 | - | - | -
GPPSYN RXN | DMAPP + Isopentenyldiphosphate => PPi + H plus + Geranyldiphosphate | cytosol_0 | - | - | -
Lysophospholipase L2 2 acylglycerophosphoglycerol n C18 0 | H2O + 2 Acyl sn glycero 3 phosphoglycerol octadecanoyl <=> H plus + Glycerophosphoglycerol + ocdca | cytosol_0 | - | - | -
Lysophospholipase L1 2 acylglycerophosphoglycerol n C14 1 periplasm | H2O + 1 Acyl sn glycero 3 phosphoglycerol tetradec 7 enoyl <=> H plus + Glycerophosphoglycerol + tetradecenoate | cytosol_0 | - | - | -
3R 3 Hydroxydecanoyl acyl carrier protein NADP plus oxidoreductase | NADP + R 3 Hydroxydecanoyl acyl carrier protein <=> H plus + NADPH + 3 oxodecanoyl acp | cytosol_0 | - | - | -
Glutaryl CoA acceptor 2 3 oxidoreductase decarboxylating | H plus + FAD + Glutaryl CoA => CO2 + FADH2 + Crotonyl CoA | cytosol_0 | - | - | -
3 Isopropylmalate NAD plus oxidoreductase | NAD + 3 Isopropylmalate <=> H plus + NADH + 2 isopropyl 3 oxosuccinate | cytosol_0 | - | - | -
Nicotinate nucleotide pyrophosphate phosphoribosyltransferase carboxylating | H plus + PRPP + Quinolinate => PPi + CO2 + Nicotinate ribonucleotide | cytosol_0 | - | - | -
Nicotinate D ribonucleotide phosphohydrolase | H2O + Nicotinate ribonucleotide => Phosphate + Nicotinate D ribonucleoside | cytosol_0 | - | - | -
Nicotinamide D ribonucleotide amidohydrolase | H2O + Nicotinamide ribonucleotide <=> NH3 + Nicotinate ribonucleotide | cytosol_0 | - | - | -
ATP nicotinamide nucleotide adenylyltransferase | ATP + Nicotinate ribonucleotide <=> PPi + Deamido NAD | cytosol_0 | - | - | -
deamido NAD plus ammonia ligase AMP forming | ATP + NH3 + Deamido NAD => PPi + 2 H plus + NAD + AMP | cytosol_0 | - | - | -
Lysophospholipase L2 2 acylglycerophosphotidate n C16 0 | H2O + 2 hexadecanoyl sn glycerol 3 phosphate <=> 2 H plus + Glycerol 3 phosphate + Palmitate | cytosol_0 | - | - | -
Lactaldehyde NAD plus oxidoreductase | NAD + D Lactaldehyde <=> H plus + NADH + 2 Oxopropanal | cytosol_0 | - | - | -
sn Glycerol 3 phosphate NAD plus 2 oxidoreductase | NAD + Glycerol 3 phosphate <=> H plus + NADH + Glycerone phosphate | cytosol_0 | - | - | -
L Isoleucine NAD plus oxidoreductasedeaminating | NAD + H2O + L Isoleucine <=> H plus + NADH + NH3 + 3MOP | cytosol_0 | - | - | -
5 6 7 8 tetrahydrobiopterin NAD plus oxidoreductase | H plus + NADH + Dihydrobiopterin <=> NAD + Tetrahydrobiopterin | cytosol_0 | - | - | -
5 6 7 8 tetrahydrobiopterin NADP plus oxidoreductase | H plus + NADPH + Dihydrobiopterin <=> NADP + Tetrahydrobiopterin | cytosol_0 | - | - | -
Lysophospholipase L2 2 acylglycerophosphoglycerol n C14 0 | H2O + 2 Acyl sn glycero 3 phosphoglycerol tetradecanoyl <=> H plus + Glycerophosphoglycerol + Myristic acid | cytosol_0 | - | - | -
R04326 | 2 H plus + Tetrahydrofolate + N Formyl GAR <=> H2O + 5 10 Methenyltetrahydrofolate + GAR | cytosol_0 | - | - | -
5 10 methylenetetrahydrofolate NADP plus oxidoreductase | NADP + 5 10 Methylenetetrahydrofolate <=> NADPH + 5 10 Methenyltetrahydrofolate | cytosol_0 | - | - | -
S Aminomethyldihydrolipoylprotein 6S tetrahydrofolate aminomethyltransferase ammonia forming | H2O + 5 10 Methenyltetrahydrofolate <=> H plus + 5 Formyltetrahydrofolate | cytosol_0 | - | - | -
meso 2 6 diaminoheptanedioate carboxy lyase L lysine forming | H plus + meso 2 6 Diaminopimelate => CO2 + L Lysine | cytosol_0 | - | - | -
L leucine NAD plus oxidoreductase deaminating | NAD + H2O + L Leucine <=> H plus + NADH + NH3 + 4MOP | cytosol_0 | - | - | -
S 3 hydroxyacyl CoA NAD plus oxidoreductase | 4 H plus + NAD + 3S 3 Hydroxyadipyl CoA <=> NADH + 3 Oxoadipyl CoA | cytosol_0 | - | - | -
Octanoyl acyl carrier protein malonyl CoA C acyltransferasedecarboxylating oxoacyl and enoyl reducing | H plus + NADH + 2E Octenoyl acp => NAD + Octanoyl ACP | cytosol_0 | - | - | -
Octanoyl acyl carrier protein malonyl acyl carrier protein C acyltransferase decarboxylating | Malonyl acyl carrierprotein + Octanoyl ACP => CO2 + ACP + 3 oxodecanoyl acp | cytosol_0 | - | - | -
acyl acyl carrier protein synthetase n C10 0 | ATP + ACP + Decanoate => PPi + H plus + AMP + Decanoyl ACP | cytosol_0 | - | - | -
Lysophospholipase L1 2 acylglycerophosphoethanolamine n C12 0 periplasm | H2O + 1 Acyl sn glycero 3 phosphoethanolamine dodecanoyl <=> H plus + Glycerophosphoethanolamine + ddca | cytosol_0 | - | - | -
S lactaldehyde NAD plus oxidoreductase | NAD + H2O + L Lactaldehyde <=> 2 H plus + NADH + L Lactate | cytosol_0 | - | - | -
1 octadec 7 enoyl sn glycerol 3 phosphate O acyltransferase n C18 1 | H plus + 1 octadec 11 enoyl sn glycerol 3 phosphate + Octadecenoyl ACP => ACP + 1 2 dioctadec 11 enoyl sn glycerol 3 phosphate | cytosol_0 | - | - | -
3 oxo glutaryl acp methyl ester synthase | Malonyl acyl carrierprotein + Malonyl acp methyl ester <=> CO2 + ACP + 3 Ketoglutaryl ACP methyl ester | cytosol_0 | - | - | -
octanoyl GcvH transferase | Octanoyl ACP + Gcv H <=> H plus + ACP + Octanoylated Gcv H | cytosol_0 | - | - | -
11 methyl trans dodec 2 enoyl ACP NAD plus oxidoreductase A specific | H plus + NADH + 11 methyl trans dodec 2 enoyl ACP => NAD + 11 methyl dodecanoyl ACP | cytosol_0 | - | - | -
4 fumarylacetoacetate fumarylhydrolase | H plus + Fumarate + Acetoacetate <=> H2O + Fumarylacetoacetate | cytosol_0 | - | - | -
6 7 Dimethyl 8 1 D ribityllumazine 6 7 dimethyl 8 1 D ribityllumazine 2 3 butanediyltransferase | H plus + 2 6 7 Dimethyl 8 1 D ribityllumazine => Riboflavin + 4 1 D Ribitylamino 5 aminouracil | cytosol_0 | - | - | -
5 amino 6 D ribitylaminouracil butanedionetransferase | 3 4 dihydroxy 2 butanone4 phosphate + 4 1 D Ribitylamino 5 aminouracil => H plus + Phosphate + 2 H2O + 6 7 Dimethyl 8 1 D ribityllumazine | cytosol_0 | - | - | -
GDP L fucose NADP plus 4 oxidoreductase 3 5 epimerizing | NADP + GDP L fucose <=> H plus + NADPH + GDP 4 dehydro D rhamnose | cytosol_0 | - | - | -
5 Methylcytosine aminohydrolase | H plus + H2O + 5 Methylcytosine => NH3 + Thymine | cytosol_0 | - | - | -
thymidine phosphate deoxy alpha D ribosyltransferase | Phosphate + Thymidine <=> Thymine + deoxyribose 1 phosphate | cytosol_0 | - | - | -
Lysophospholipase L2 2 acylglycerophosphoglycerol n C18 1 | H2O + 2 Acyl sn glycero 3 phosphoglycerol octadec 11 enoyl <=> H plus + octadecenoate + Glycerophosphoglycerol | cytosol_0 | - | - | -
2 5 Diamino 6 hydroxy 4 5 phosphoribosylamino pyrimidine 2 aminohydrolase | H plus + H2O + 2 5 Diamino 6 5 phosphoribosylamino 4 pyrimidineone => NH3 + 5 Amino 6 5 phosphoribosylaminouracil | cytosol_0 | - | - | -
5 amino 6 5 phosphoribitylaminouracil NADP plus 1 oxidoreductase | NADP + 5 Amino 6 5 phosphoribitylaminouracil <=> H plus + NADPH + 5 Amino 6 5 phosphoribosylaminouracil | cytosol_0 | - | - | -
ATP 4 amino 2 methyl 5 phosphomethylpyrimidine phosphotransferase | H plus + ATP + 4 Amino 5 phosphomethyl 2 methylpyrimidine => ADP + 4 Amino 2 methyl 5 diphosphomethylpyrimidine | cytosol_0 | - | - | -
2 methyl 4 amino 5 hydroxymethylpyrimidine diphosphate 4 methyl 5 2 phosphoethyl thiazole 2 methyl 4 aminopyridine 5 methenyltransferase | 4 Methyl 5 2 phosphoethyl thiazole + 4 Amino 2 methyl 5 diphosphomethylpyrimidine => PPi + Thiamine phosphate | cytosol_0 | - | - | -
thiamin phosphate synthase | 2 H plus + 4 Amino 2 methyl 5 diphosphomethylpyrimidine + 2 2R 5Z 2 Carboxy 4 methylthiazol 52H ylideneethyl phosphate => PPi + CO2 + Thiamine phosphate | cytosol_0 | - | - | -
thiamine phosphate diphosphorylase | 2 H plus + 4 Amino 2 methyl 5 diphosphomethylpyrimidine + 2 2 Carboxy 4 methylthiazol 5 ylethyl phosphate => PPi + CO2 + Thiamine phosphate | cytosol_0 | - | - | -
Lysophospholipase L1 2 acylglycerophosphoglycerol n C16 0 periplasm | H2O + 1 Acyl sn glycero 3 phosphoglycerol hexadecanoyl <=> H plus + Glycerophosphoglycerol + Palmitate | cytosol_0 | - | - | -
L Alanine NAD plus oxidoreductase deaminating | NAD + H2O + L Alanine <=> H plus + NADH + NH3 + Pyruvate | cytosol_0 | - | - | -
GTP pyruvate 2 O phosphotransferase | Pyruvate + GTP => H plus + Phosphoenolpyruvate + GDP | cytosol_0 | - | - | -
Carnitine NAD plus 3 oxidoreductase | NAD + Carnitine <=> H plus + NADH + 3 Dehydrocarnitine | cytosol_0 | - | - | -
CTP aminohydrolase | H plus + H2O + CTP => NH3 + UTP | cytosol_0 | - | - | -
UTP alpha D glucose 1 phosphate uridylyltransferase | UTP + Glucose 1 phosphate => PPi + UDP glucose | cytosol_0 | - | - | -
UDP glucose 4 epimerase | UDP glucose <=> UDP galactose | cytosol_0 | - | - | -
galactosyltransferase I LPS core synthesis | UDP glucose + glucosyl inner core oligosaccharide lipid A => UDP + galactosyl glucosyl inner core oligosaccharide lipid A | cytosol_0 | - | - | -
glucosyltransferase II LPS core synthesis | UDP glucose + galactosyl glucosyl inner core oligosaccharide lipid A => UDP + glucosyl galactosyl glucosyl inner core oligosaccharide lipid A | cytosol_0 | - | - | -
glucosyltransferase III LPS core synthesis | UDP glucose + glucosyl galactosyl glucosyl inner core oligosaccharide lipid A => UDP + glucosyl glucosyl galactosyl glucosyl inner core oligosaccharide lipid A | cytosol_0 | - | - | -
heptosyltransferase IV LPS core synthesis | ADP L glycero D manno heptose + glucosyl glucosyl galactosyl glucosyl inner core oligosaccharide lipid A => ADP + core oligosaccharide lipid A | cytosol_0 | - | - | -
glucosyltransferase I LPS core synthesis | UDP glucose + inner core oligosaccharide lipid A => 4 H plus + UDP + glucosyl inner core oligosaccharide lipid A | cytosol_0 | - | - | -
ATP cobinamide Cobeta adenosyltransferase | H plus + ATP + Cobinamide => Triphosphate + Adenosyl cobinamide | cytosol_0 | - | - | -
R05221 | ATP + Adenosyl cobinamide => H plus + ADP + Adenosyl cobinamide phosphate | cytosol_0 | - | - | -
Coproporphyrinogen oxygen oxidoreductasedecarboxylating | 2 H plus + O2 + CoproporphyrinogenIII => 2 CO2 + 2 H2O + ProtoporphyrinogenIX | cytosol_0 | - | - | -
Lysophospholipase L2 2 acylglycerophosphoglycerol n C16 0 | H2O + 2 Acyl sn glycero 3 phosphoglycerol hexadecanoyl <=> H plus + Glycerophosphoglycerol + Palmitate | cytosol_0 | - | - | -
R02750 | H plus + ADP + deoxyribose 5 phosphate <=> ATP + Thyminose | cytosol_0 | - | - | -
R05223 | Adenosylcobinamide GDP + alpha Ribazole <=> H plus + GMP + Calomide | cytosol_0 | - | - | -
4 5 Dihydro 4 oxo 5 imidazolepropanoate hydro lyase | H plus + 4 Imidazolone 5 propanoate <=> H2O + Urocanate | cytosol_0 | - | - | -
Lysophospholipase L1 2 acylglycerophosphoethanolamine n C16 0 periplasm | H2O + 1 Acyl sn glycero 3 phosphoethanolamine hexadecanoyl <=> H plus + Glycerophosphoethanolamine + Palmitate | cytosol_0 | - | - | -
10 methyl trans dodec 2 enoyl ACP NAD plus oxidoreductase A specific | H plus + NADH + 10 methyl trans dodec 2 enoyl ACP => NAD + 10 methyl dodecanoyl ACP | cytosol_0 | - | - | -
glycine lipoylprotein oxidoreductase decarboxylating and acceptor aminomethylating | H plus + Glycine + Lipoylprotein => CO2 + S Aminomethyldihydrolipoylprotein | cytosol_0 | - | - | -
S aminomethyldihydrolipoylprotein 6S tetrahydrofolate aminomethyltransferase ammonia forming | Tetrahydrofolate + S Aminomethyldihydrolipoylprotein => NH3 + 5 10 Methylenetetrahydrofolate + Dihydrolipolprotein | cytosol_0 | - | - | -
5 10 Methylenetetrahydrofolate glycine hydroxymethyltransferase | Glycine + H2O + 5 10 Methylenetetrahydrofolate <=> L Serine + Tetrahydrofolate | cytosol_0 | - | - | -
acetyl CoA L serine O acetyltransferase | Acetyl CoA + L Serine => CoA + O Acetyl L serine | cytosol_0 | - | - | -
O3 acetyl L serine thiosulfate 2 amino 2 carboxyethyltransferase reducing L cysteine forming | O Acetyl L serine + H2S2O3 + trdrd => H plus + L Cysteine + Acetate + Sulfite + trdox | cytosol_0 | - | - | -
Acetate CoA ligase AMP forming | ATP + CoA + Acetate => PPi + H plus + Acetyl CoA + AMP | cytosol_0 | - | - | -
acetyl CoA phosphate acetyltransferase | Phosphate + Acetyl CoA => CoA + Acetylphosphate | cytosol_0 | - | - | -
acetyl phosphate sulfite S acetyltransferase acyl phosphate hydrolysing 2 oxoethyl forming | Phosphate + Sulfoacetaldehyde <=> Sulfite + Acetylphosphate | cytosol_0 | - | - | -
butanoyl CoA acetyl CoA C butanoyltransferase | Acetyl CoA + Butyryl CoA <=> CoA + 3 Oxohexanoyl CoA | cytosol_0 | - | - | -
3 Oxopropanoate NAD plus oxidoreductase decarboxylating CoA acetylating | NAD + CoA + 3 Oxopropanoate <=> NADH + Acetyl CoA + CO2 | cytosol_0 | - | - | -
Hexanoyl CoA acetyl CoA C acyltransferase | Acetyl CoA + Hexanoyl CoA <=> CoA + 3 Oxooctanoyl CoA | cytosol_0 | - | - | -
acetyl CoA 3 methyl 2 oxobutanoate C acetyltransferase thioester hydrolysing carboxymethyl forming | Acetyl CoA + H2O + 3 Methyl 2 oxobutanoate => H plus + CoA + 2 Isopropylmalate | cytosol_0 | - | - | -
R01652 | H plus + 2 isopropyl 3 oxosuccinate => CO2 + 4MOP | cytosol_0 | - | - | -
1 5 Phosphoribosyl 5 amino 4 N succinocarboxamide imidazole AMP lyase | SAICAR <=> H plus + Fumarate + AICAR | cytosol_0 | - | - | -
Lysophospholipase L1 2 acylglycerophosphoglycerol n C12 0 periplasm | H2O + 1 Acyl sn glycero 3 phosphoglycerol dodecanoyl <=> H plus + ddca + Glycerophosphoglycerol | cytosol_0 | - | - | -
Lysophospholipase L2 2 acylglycerophosphotidate n C14 0 | H2O + 2 tetradecanoyl sn glycerol 3 phosphate <=> 2 H plus + Glycerol 3 phosphate + Myristic acid | cytosol_0 | - | - | -
3 Hydroxybutanoate NAD plus oxidoreductase | NAD + R 3 Hydroxybutanoate <=> H plus + NADH + Acetoacetate | cytosol_0 | - | - | -
ATP dUMP phosphotransferase | H plus + ATP + dUMP <=> ADP + dUDP | cytosol_0 | - | - | -
Hg NADP plus oxidoreductase | NADP + Hg <=> H plus + NADPH + Hg2 plus | cytosol_0 | - | - | -
isopentenyl diphosphate NADP plus oxidoreductase | H plus + NADPH + 1 Hydroxy 2 methyl 2 butenyl 4 diphosphate => H2O + NADP + Isopentenyldiphosphate | cytosol_0 | - | - | -
Farnesyl diphosphate Isopentenyl diphosphate farnesyl cistransferase | Farnesyldiphosphate + Isopentenyldiphosphate => PPi + H plus + trans trans cis Geranylgeranyl diphosphate | cytosol_0 | - | - | -
FeII oxygen oxidoreductase | 4 H plus + O2 + 4 Fe2 plus => 2 H2O + 4 fe3 | cytosol_0 | - | - | -
Fe2 plus NAD plus oxidoreductase | H plus + NAD + 2 Fe2 plus <=> NADH + 2 fe3 | cytosol_0 | - | - | -
9 methyl trans dec 2 enoyl ACP NAD plus oxidoreductase A specific | H plus + NADH + 9 methyl trans dec 2 enoyl ACP => NAD + 9 methyl decanoyl ACP | cytosol_0 | - | - | -
glutathione NADP plus oxidoreductase | 2 GSH + NADP <=> H plus + NADPH + Oxidized glutathione | cytosol_0 | - | - | -
Glycerophosphodiester phosphodiesterase Glycerophosphoserine | H2O + Glycerophosphoserine <=> H plus + L Serine + Glycerol 3 phosphate | cytosol_0 | - | - | -
L serine ammonia lyase | L Serine => NH3 + Pyruvate | cytosol_0 | - | - | -
L Alanine 3 oxopropanoate aminotransferase | 3 Oxo 2 methylpropanoate + L Alanine <=> Pyruvate + L 3 Amino isobutyrate | cytosol_0 | - | - | -
1 Deoxy D xylulose 5 phosphate pyruvate lyase carboxylating | H plus + Pyruvate + Glyceraldehyde3 phosphate => CO2 + 1 deoxy D xylulose5 phosphate | cytosol_0 | - | - | -
pyridoxine 5 phosphate synthase | 1 deoxy D xylulose5 phosphate + 3 Amino 2 oxopropyl phosphate => H plus + Phosphate + 2 H2O + Pyridoxine phosphate | cytosol_0 | - | - | -
glycerol 3 phosphate acyltransferase C14 1 | 2 H plus + Glycerol 3 phosphate + Tetradecenoyl ACP => ACP + 1 tetradec 7 enoyl sn glycerol 3 phosphate | cytosol_0 | - | - | -
Lysophospholipase L1 2 acylglycerophosphotidate n C14 1 periplasm | H2O + 1 tetradec 7 enoyl sn glycerol 3 phosphate => 2 H plus + Glycerol 3 phosphate + tetradecenoate | cytosol_0 | - | - | -
4 methyl trans pent 2 enoyl ACP NAD plus oxidoreductase A specific | H plus + NADH + 4 methyl trans pent 2 enoyl ACP => NAD + 4 methyl pentanoyl ACP | cytosol_0 | - | - | -
12 methyl trans tridec 2 enoyl ACP NAD plus oxidoreductase A specific | H plus + NADH + 12 methyl trans tridec 2 enoyl ACP => NAD + 12 methyl tridecanoyl ACP | cytosol_0 | - | - | -
4 Carboxymuconolactone carboxy lyase | H plus + 4 Carboxymuconolactone => CO2 + 3 oxoadipate enol lactone | cytosol_0 | - | - | -
4 carboxymethylbut 3 en 4 olide enol lactonohydrolase | H2O + 3 oxoadipate enol lactone => H plus + 3 Oxoadipate | cytosol_0 | - | - | -
IMP NAD plus oxidoreductase | NAD + H2O + IMP <=> H plus + NADH + XMP | cytosol_0 | - | - | -
succinyl CoA glycine C succinyltransferase decarboxylating | H plus + Glycine + Succinyl CoA => CoA + CO2 + 5 Aminolevulinate | cytosol_0 | - | - | -
5 aminolevulinate hydro lyase adding 5 aminolevulinate and cyclizing porphobilinogen forming | 2 5 Aminolevulinate => H plus + 2 H2O + Porphobilinogen | cytosol_0 | - | - | -
S methylmethionine homocysteine transmethylase | Homocysteine + S Methyl L methionine <=> H plus + 2 L Methionine | cytosol_0 | - | - | -
ATP L methionine S adenosyltransferase | ATP + H2O + L Methionine => PPi + H plus + Phosphate + S Adenosyl L methionine | cytosol_0 | - | - | -
S Adenosyl L methionine L homocysteine S methyltransferase | S Adenosyl L methionine + Homocysteine => H plus + S Adenosyl homocysteine + L Methionine | cytosol_0 | - | - | -
S adenosyl L methionine E prop 1 ene 1 2 3 tricarboxylate 2 O methyltransferase | S Adenosyl L methionine + trans Aconitate <=> S Adenosyl homocysteine + E 3 Methoxycarbonylpent 2 enedioate | cytosol_0 | - | - | -
S adenosyl L methionine 3 all trans octaprenylbenzene 1 2 diol 2 O methyltransferase | S Adenosyl L methionine + 2 Octaprenyl 6 hydroxyphenol <=> H plus + S Adenosyl homocysteine + 2 Octaprenyl 6 methoxyphenol | cytosol_0 | - | - | -
S adenosyl L methionine sarcosine N methyltransferase | H plus + S Adenosyl homocysteine + Dimethylglycine => S Adenosyl L methionine + Sarcosine | cytosol_0 | - | - | -
coproporphyrinogen III S adenosyl L methionine oxidoreductasedecarboxylating | 2 S Adenosyl L methionine + CoproporphyrinogenIII => 2 CO2 + 2 L Methionine + ProtoporphyrinogenIX + 2 5 Deoxyadenosine | cytosol_0 | - | - | -
L methionine oxidized thioredoxin S oxidoreductase | H2O + L Methionine + trdox <=> trdrd + L Methionine S oxide | cytosol_0 | - | - | -
O acetyl L homoserine acetate lyase L homocysteine forming | H2S2O3 + trdrd + O Acetyl L homoserine => H plus + Acetate + Homocysteine + Sulfite + trdox | cytosol_0 | - | - | -
3 hydroxy 3 4 methylpent 3 en 1 ylglutaryl CoA acetate lyase 7 methyl 3 oxooct 6 enoyl CoA forming | 3 Hydroxy 3 4 methylpent 3 en 1 ylglutaryl CoA <=> Acetate + 7 Methyl 3 oxo 6 octenoyl CoA | cytosol_0 | - | - | -
N2 Acetyl L ornithine amidohydrolase | H2O + N Acetylornithine <=> Ornithine + Acetate | cytosol_0 | - | - | -
UDP 3 O 3R 3 hydroxymyristoyl N acetylglucosamine amidohydrolase | H2O + UDP 3 O beta hydroxymyristoyl N acetylglucosamine <=> Acetate + UDP 3 O beta hydroxymyristoyl D glucosamine | cytosol_0 | - | - | -
Acetaldehyde NADP plus oxidoreductase | H2O + NADP + Acetaldehyde <=> 2 H plus + NADPH + Acetate | cytosol_0 | - | - | -
O Acetyl L homoserine succinate lyase adding cysteine | L Cysteine + O Acetyl L homoserine <=> H plus + Acetate + Cystathionine | cytosol_0 | - | - | -
RXN 721d | L Cysteine + O Acetyl L homoserine <=> H plus + Acetate + L Cystathionine | cytosol_0 | - | - | -
N acetyl L citrulline amidohydrolase | H2O + N Acetyl L citrulline <=> Acetate + Citrulline | cytosol_0 | - | - | -
L Citrulline L aspartate ligase AMP forming | ATP + L Aspartate + Citrulline => PPi + 2 H plus + AMP + L Argininosuccinate | cytosol_0 | - | - | -
precorrin 3A NADH oxygen oxidoreductase 20 hydroxylating | 2 H plus + NADH + O2 + Precorrin 3A => NAD + H2O + Precorrin 3B | cytosol_0 | - | - | -
3 Phospho D glycerate NAD plus 2 oxidoreductase | NAD + 3 Phosphoglycerate <=> H plus + NADH + 3 Phosphonooxypyruvate | cytosol_0 | - | - | -
CMP 3 deoxy D manno oct 2 ulosonate KDO lipid IVA 3 deoxy D manno oct 2 ulosonate transferase | CMP KDO + KDO lipid IVA <=> H plus + CMP + kdo2 lipid iva | cytosol_0 | - | - | -
Lysophospholipase L1 2 acylglycerophosphoethanolamine n C18 0 periplasm | H plus + H2O + L 2 Lysophosphatidylethanolamine => Glycerophosphoethanolamine + ocdca | cytosol_0 | - | - | -
sn Glycero 3 phosphoethanolamine glycerophosphohydrolase | H2O + Glycerophosphoethanolamine => H plus + Glycerol 3 phosphate + Aminoethanol | cytosol_0 | - | - | -
Hexadecanoyl acyl carrier protein malonyl CoA C acyltransferasedecarboxylating oxoacyl and enoyl reducing | H plus + NADH + 2E Hexadecenoyl acp => NAD + hexadecanoyl acp | cytosol_0 | - | - | -
3 Oxooctodecanoyl ACP malonyl acyl carrier protein C acyltransferase decarboxylating | Malonyl acyl carrierprotein + hexadecanoyl acp => CO2 + ACP + 3 Oxooctodecanoyl ACP | cytosol_0 | - | - | -
Tetradecanoyl acyl carrier protein malonyl CoA C acyltransferasedecarboxylating oxoacyl and enoyl reducing | 2 H plus + NADH + 2E Tetradecenoyl acp => NAD + Myristoyl ACP | cytosol_0 | - | - | -
Tetradecanoyl acyl carrier protein malonyl acyl carrier protein C acyltransferase decarboxylating | Myristoyl ACP + Malonyl acyl carrierprotein => CO2 + ACP + 3 oxohexadecanoyl acp | cytosol_0 | - | - | -
3R 3 Hydroxypalmitoyl acyl carrier protein NADP plus oxidoreductase | NADP + R 3 hydroxypalmitoyl acyl carrierprotein <=> NADPH + 3 oxohexadecanoyl acp | cytosol_0 | - | - | -
R05075 | Myristoyl ACP + Lauroyl KDO2 lipid IVA => ACP + kdo2 lipid a | cytosol_0 | - | - | -
RXN0 5118c | 3 H plus + ADP L glycero D manno heptose + kdo2 lipid a => ADP + heptosyl kdo2 lipidA | cytosol_0 | - | - | -
RXN0 5061c | ADP L glycero D manno heptose + heptosyl kdo2 lipidA => ADP + heptosyl heptosyl kdo2 lipidA | cytosol_0 | - | - | -
LPS heptose kinase I LPS core synthesis | ATP + heptosyl heptosyl kdo2 lipidA => 4 H plus + ADP + phospho heptosyl heptosyl kdo2 lipidA | cytosol_0 | - | - | -
Lysophospholipase L1 2 acylglycerophosphoethanolamine n C14 1 periplasm | H2O + 1 Acyl sn glycero 3 phosphoethanolamine tetradec 7 enoyl <=> H plus + Glycerophosphoethanolamine + tetradecenoate | cytosol_0 | - | - | -
14 methyl trans hexa dec 2 enoyl ACP NAD plus oxidoreductase A specific | H plus + NADH + 14 methyl trans hexa dec 2 enoyl ACP => NAD + 14 methyl hexa decanoyl ACP | cytosol_0 | - | - | -
Nicotinate nucleotide dimethylbenzimidazole phospho D ribosyltransferase | Nicotinate ribonucleotide + Dimethylbenzimidazole <=> H plus + Niacin + alpha Ribazole 5 phosphate | cytosol_0 | - | - | -
S Adenosyl L methionine uroporphyrin III C methyltransferase | 2 H plus + Siroheme <=> Sirohydrochlorin + Fe2 plus | cytosol_0 | - | - | -
L threonine NAD plus oxidoreductase | NAD + L Threonine <=> H plus + NADH + L 2 Amino acetoacetate | cytosol_0 | - | - | -
dTDP 6 deoxy L mannose NADP plus 4 oxidoreductase | NADP + dTDP rhamnose <=> H plus + NADPH + dTDP 4 oxo L rhamnose | cytosol_0 | - | - | -
S Formylglutathione hydrolase | H2O + S Formylglutathione <=> H plus + GSH + Formate | cytosol_0 | - | - | -
S Lactoylglutathione methylglyoxal lyase isomerizing | R S Lactoylglutathione <=> GSH + 2 Oxopropanal | cytosol_0 | - | - | -
4 amino 2 methyl 5 phosphomethylpyrimidine synthetase | NAD + H2O + AIR <=> 4 H plus + NADH + 2 Formate + 4 Amino 5 phosphomethyl 2 methylpyrimidine | cytosol_0 | - | - | -
thiC gene name | S Adenosyl L methionine + AIR <=> H plus + Formate + L Methionine + 5 Deoxyadenosine + 4 Amino 5 phosphomethyl 2 methylpyrimidine + CO | cytosol_0 | - | - | -
RXN0 6974c | H2O + Gly Met <=> Glycine + L Methionine | cytosol_0 | - | - | -
RXN0 6987c | H2O + gly asp L <=> Glycine + L Aspartate | cytosol_0 | - | - | -
Gly Phe aminopeptidase | H2O + Gly Phe <=> Glycine + L Phenylalanine | cytosol_0 | - | - | -